One subsystem of Model Exported from COBRA Toolbox (rangel10/tesis-repo), a genome-scale metabolic model of Saccharomyces cerevisiae S288C: 13 reactions and 19 genes.

reaction | equation | compartment | EC | gene rule | PMID
N acetylputrescine oxygen oxireductase  deaminating | N Acetylputrescine + H2O + O2 -> Hydrogen peroxide + N4 Acetylaminobutanal + Ammonium | cytoplasm | 1.4.3.4 | - | -
N4 AcetylaminobutanalNAD oxidoreductase | H2O + N4 Acetylaminobutanal + Nicotinamide adenine dinucleotide -> 4 Acetamidobutanoate + 2 H+ + Nicotinamide adenine dinucleotide - reduced | cytoplasm | 1.2.1.3 | - | -
4 acetamidobutyrate deacetylase | 4 Acetamidobutanoate + H2O -> 4-Aminobutanoate + Acetate | cytoplasm | 3.5.1.63 | - | -
Aminobutyraldehyde dehydrogenase  mitochondrial | 4-Aminobutanal + H2O + Nicotinamide adenine dinucleotide -> 4-Aminobutanoate + 2 H+ + Nicotinamide adenine dinucleotide - reduced | mitochondrion | 1.2.1.-, 1.2.1.19, 1.2.1.3 | ALD4 [YOR374W] or ALD5 [YER073W] | -
Glycylpeptide N tetradecanoyltransferase | Glycylpeptide + Tetradecanoyl-CoA (n-C14:0CoA) -> Coenzyme A + N Tetradecanoylglycylpeptide | cytoplasm | 2.3.1.97 | NMT1 [YLR195C] | -
Nitrilase | Alpha Aminopropiononitrile + 2 H2O -> L-Alanine + Ammonium | cytoplasm | 3.5.5.1 | NIT1 [YIL164C] or NIT2 [YJL126W] or NIT3 [YLR351C] | -
G glutamyltransferase | L-Alanine + Reduced glutathione -> Cys Gly + 5 L Glutamyl L alanine | cytoplasm | 2.3.2.2 | ECM38 [YLR299W] | -
Nitrilase | Gamma Amino gamma cyanobutanoate + 2 H2O -> L-Glutamate + Ammonium | cytoplasm | 3.5.5.1 | NIT1 [YIL164C] or NIT3 [YLR351C] or NIT2 [YJL126W] | -
Gamma-glutamylcysteine synthetase | ATP + L-Cysteine + L-Glutamate -> ADP + Gamma-L-Glutamyl-L-cysteine + H+ + Phosphate | cytoplasm | 6.3.2.2 | GSH1 [YJL101C] | -
Glutathione synthetase | ATP + Gamma-L-Glutamyl-L-cysteine + Glycine -> ADP + Reduced glutathione + H+ + Phosphate | cytoplasm | 6.3.2.3 | GSH2 [YOL049W] | -
Glutathione peridoxase | 2 Reduced glutathione + Hydrogen peroxide <-> Oxidized glutathione + 2 H2O | cytoplasm | 1.11.1.9 | GRX2 [YDR513W] or GRX1 [YCL035C] or GPX2 [YBR244W] or HYR1 [YIR037W] or GPX1 [YKL026C] | -
Glutathione oxidoreductase | Oxidized glutathione + H+ + Nicotinamide adenine dinucleotide phosphate - reduced -> 2 Reduced glutathione + Nicotinamide adenine dinucleotide phosphate | cytoplasm | 1.8.1.7 | (GLR1 [YPL091W] and GRX2 [YDR513W]) or (GLR1 [YPL091W] and GRX1 [YCL035C]) or (GLR1 [YPL091W] and GRX3 [YDR098C]) or (GLR1 [YPL091W] and GRX4 [YER174C]) | -
Peptide alpha N acetyltransferase | Acetyl-CoA + Peptide -> Nalpha Acetylpeptide + Coenzyme A + H+ | cytoplasm | 2.3.1.88 | NAT1 [YDL040C] or NAT2 [YGR147C] | -

Genes: ALD4, ALD5, GLR1, GRX2, GRX1, GRX3, GRX4, GPX2, HYR1, GPX1, GSH2, ECM38, NMT1, GSH1, NIT1, NIT2, NIT3, NAT1, NAT2

Subsystem: Other Amino Acid Metabolism